Propanoate metabolism in Streptococcus sp. DD12
Subsystem of 1777880.0 (lanl/friendlyNets), a genome-scale metabolic model of Streptococcus sp. DD12. It holds 3 reactions and 5 genes.
The model file names no subsystems; reactions are grouped by the subsystem or pathway that their identifiers have in BiGG, VMH, KEGG or MetaCyc, so a group may be only a fragment of its pathway.

1. propanoyl-CoA:formate C-propanoyltransferase (rxn04794_c0), EC 2.3.1.-, 2.3.1.54
   CoA + 2-Oxobutyrate <=> Propionyl-CoA + Formate  (cytosol)
   Genes: WP_066915360.1

2. propanoyl-CoA:phosphate propanoyltransferase (rxn00670_c0), EC 2.3.1.-, 2.3.1.222, 2.3.1.8
   Phosphate + Propionyl-CoA <=> Propionyl phosphate + CoA  (cytosol)
   Genes: WP_066914744.1

3. Propane-1,3-diol:NAD+ 1-oxidoreductase (rxn01710_c0), EC 1.1.1.1, 1.1.1.202
   Propanal + NADH + H+ <=> Optal + NAD  (cytosol)
   Genes: WP_066915410.1 or WP_066916425.1 or WP_066915031.1